One subsystem of List of metabolite (bioasp/meneco), a genome-scale metabolic model of an organism or community that the file does not name: 3 reactions.
The model file names no subsystems; reactions are grouped by the subsystem or pathway that their identifiers have in BiGG, VMH, KEGG or MetaCyc, so a group may be only a fragment of its pathway.

reaction | equation | compartment | EC | gene rule | PMID
1-acyl-sn-glycero-3-phosphate acyltransferase | |Long-Chain-Acyl-CoAs| + |ACYL-SN-GLYCEROL-3P| => CoA + |L-PHOSPHATIDATE| | COO | - | - | -
CDP diglyceride pyrophosphorylase | H+ + |L-PHOSPHATIDATE| + CTP => PPi + |CDPDIACYLGLYCEROL| | COO | - | - | -
sn-Glycerol-3-phosphate:NAD+ 2-oxidoreductase | H+ + |NADH-P-OR-NOP| + Glycerone-phosphate => |NAD-P-OR-NOP| + Glycerol-3-phosphate | COO | - | - | -

Subsystem: superpathway of phospholipid biosynthesis I (bacteria)